Edwardsiella_ictaluri_Metacyc (JunGeng/Microbiota-D3): ketogluconate metabolism
Organism: Edwardsiella ictaluri
4 reactions and 2 genes.

1. 2,5-didehydrogluconate reductase (2-keto-L-gulonate forming);2,5-diketo-D-gluconate reductase (RXN0-7020), EC 1.1.1.346
   2,5-didehydro-D-gluconate + NADPH + H+ -> 2-keto-L-gulonate + NADP+  (system)
   Genes: dkgA [WP_015872745.1]
   Evidence: PMID 3597405, 10427017, 9618487

2. 2-keto-L-gulonate reductase (RXN0-7021)
   2-keto-L-gulonate + NADPH + H+ -> L-idonate + NADP+  (system)
   Genes: DB741_RS11635 [WP_015871818.1]
   Evidence: PMID 10427017

3. 2-keto-D-gluconate reductase (1.1.1.215-RXN), EC 1.1.1.215
   2-keto-D-gluconate + NADPH + H+ -> D-gluconate + NADP+  (system)
   Genes: DB741_RS11635 [WP_015871818.1]

4. 2,5-diketo-D-gluconate reductase (YIAE1-RXN)
   2,5-didehydro-D-gluconate + NADPH + H+ -> 5-dehydro-D-gluconate + NADP+  (system)
   Genes: DB741_RS11635 [WP_015871818.1]

Genes: DB741_RS11635, dkgA